Andres (Talon-Jost/SynCom): peptidoglycan recycling II
Organism: an organism or community that the file does not name
9 reactions and 2 genes.

1. chitobiose N-acetylglucosaminohydrolase (rxn00016_c0), EC 3.2.1.52, 3.2.1.29, 3.2.1.30
   H2O + Chitobiose -> 2 N-Acetyl-D-glucosamine  (cytosol)
   Genes: gnl_DSMZ_unitig_0_quiver_consensus_2135225_2136184
   KEGG R00022, R06141; MetaNetX MNXR95628

2. beta-D-Galactosyl-1,4-beta-D-glucosylceramide N-acetylhexosaminohydrolase (rxn02495_c0), EC 3.2.1.52, 3.2.1.29, 3.2.1.30
   H2O + GA2 -> N-Acetyl-D-chondrosamine + LacCer  (cytosol)
   Genes: gnl_DSMZ_unitig_0_quiver_consensus_2135225_2136184
   KEGG R03492, R06001; MetaNetX MNXR108207

3. N-Acetylmuramoyl-Ala amidohydrolase (rxn02875_c0), EC 3.5.1.28, 3.4.19.10
   H2O + N-Acetylmuramoyl-Ala <-> L-Alanine + N-Acetyl-D-muramoate  (cytosol)
   Genes: gnl_DSMZ_unitig_0_quiver_consensus_969826_970365

4. Trihexosylceramide N-acetylhexosaminohydrolase (rxn02922_c0), EC 3.2.1.52, 3.2.1.29, 3.2.1.30
   H2O + Globoside -> N-Acetyl-D-chondrosamine + Trihexosylceramide  (cytosol)
   Genes: gnl_DSMZ_unitig_0_quiver_consensus_2135225_2136184
   KEGG R04184, R05963; MetaNetX MNXR108717

5. N-Acetyl-D-galactosaminyl-(N-acetylneuraminyl)-D-galactosyl-D- glucosylceramide N-acetylhexosaminohydrolase (rxn06737_c0), EC 3.2.1.52, 3.2.1.29, 3.2.1.30
   H2O + GM2 -> N-Acetyl-D-chondrosamine + GM3  (cytosol)
   Genes: gnl_DSMZ_unitig_0_quiver_consensus_2135225_2136184
   KEGG R04586, R06004; MetaNetX MNXR108983

6. chitobiose N-acetylglucosaminohydrolase (rxn15005_c0), EC 3.2.1.52, 3.2.1.29, 3.2.1.30
   H2O + Chitobiose -> 2 N-Acetyl-beta-D-glucosamine  (cytosol)
   Genes: gnl_DSMZ_unitig_0_quiver_consensus_2135225_2136184

7. beta-D-Galactosyl-1,4-beta-D-glucosylceramide N-acetylhexosaminohydrolase (rxn15406_c0), EC 3.2.1.52, 3.2.1.29, 3.2.1.30
   H2O + GA2 -> LacCer + N-Acetyl-beta-D-galactosamine  (cytosol)
   Genes: gnl_DSMZ_unitig_0_quiver_consensus_2135225_2136184

8. Trihexosylceramide N-acetylhexosaminohydrolase (rxn15451_c0), EC 3.2.1.52, 3.2.1.29, 3.2.1.30
   H2O + Globoside -> Trihexosylceramide + N-Acetyl-beta-D-galactosamine  (cytosol)
   Genes: gnl_DSMZ_unitig_0_quiver_consensus_2135225_2136184

9. N-Acetyl-D-galactosaminyl-(N-acetylneuraminyl)-D-galactosyl-D- glucosylceramide N-acetylhexosaminohydrolase (rxn15478_c0), EC 3.2.1.52, 3.2.1.29, 3.2.1.30
   H2O + GM2 -> GM3 + N-Acetyl-beta-D-galactosamine  (cytosol)
   Genes: gnl_DSMZ_unitig_0_quiver_consensus_2135225_2136184